One subsystem of iTgon (maureencarey/paradigm), a genome-scale metabolic model of an organism or community that the file does not name: 6 reactions.
The model file names no subsystems; reactions are grouped by the subsystem or pathway that their identifiers have in BiGG, VMH, KEGG or MetaCyc, so a group may be only a fragment of its pathway.

reaction | equation | compartment | EC | gene rule | PMID
ADP/ATP antiport, mitochondria, step 2 | ATP [mitochondrion] -> ATP [cytoplasm] | several | - | - | -
ADP/ATP transporter, mitochondrial | ADP [mitochondrion] + ATP [cytoplasm] + 3 H+ [mitochondrion] -> ADP [cytoplasm] + ATP [mitochondrion] + 3 H+ [cytoplasm] | several | - | - | -
Acetyl-CoA:CoA antiporter, mitochondrial | Acetyl-CoA [cytoplasm] + CoA [mitochondrion] -> Acetyl-CoA [mitochondrion] + CoA [cytoplasm] | several | - | - | -
Phosphate carrier, mitochondrial | Phosphate [cytoplasm] -> Phosphate [mitochondrion] | several | - | - | -
Dicarboxylate/tricarboxylate carrier (akg:icit), mitochondrial | 2-Oxoglutarate [cytoplasm] + Isocitrate [mitochondrion] -> 2-Oxoglutarate [mitochondrion] + Isocitrate [cytoplasm] | several | - | - | -
FADH2 transport, mitochondria | FADH2 [cytoplasm] -> FADH2 [mitochondrion] | several | - | - | -

Subsystem: Transport, mitochondria